One subsystem of Opitutus_sp_GAS368 (AuReMe/HoloInteract), a genome-scale metabolic model of Opitutus sp. GAS368: 3 reactions and 3 genes.

- a 7,8-dihydrofolate + NADPH + H+ -> a tetrahydrofolate + NADP+ in the cytosol. dihydrofolate reductase, encoded by BLU29_RS00830.
- L-serine + a tetrahydrofolate <-> glycine + a 5,10-methylenetetrahydrofolate + H2O in the cytosol. serine hydroxymethyltransferase, encoded by BLU29_RS11210.
- a 5,10-methylenetetrahydrofolate + dUMP -> dTMP + a 7,8-dihydrofolate in the cytosol. thymidylate synthase, encoded by BLU29_RS08085.

Genes: BLU29_RS00830, BLU29_RS11210, BLU29_RS08085

Subsystem: dTMP de novo biosynthesis (mitochondrial)